AGORA2 Escherichia coli KTE31: Inositol phosphate metabolism
Organism: Escherichia coli KTE31
3 reactions and 1 gene.

reaction | equation | compartment | EC | gene rule | PMID
Myo-Inositol 1-Phosphatase | H2O + 1D-myo-inositol 1-phosphate(2-) → myo-inositol + phosphate | cytosol | 3.1.3.25 | WES_RS05810 | -
Myo-Inositol 3-Phosphatase | H2O + 1D-myo-inositol 3-phosphate(2-) → myo-inositol + phosphate | cytosol | 3.1.3.25 | WES_RS05810 | -
Myo-Inositol 4-Phosphatase | H2O + 1D-myo-inositol 4-phosphate(2-) → myo-inositol + phosphate | cytosol | 3.1.3.25 | WES_RS05810 | -